Organism: Mus musculus
Category: Metabolic
Propagated by homology from PW040820

Summary:
A triglyceride (TG, triacylglycerol, TAG, or triacylglyceride) is an ester derived from glycerol and three fatty acids. Triglycerides are the main constituents of body fat in humans and other animals, as well as vegetable fat. They are also present in the blood to enable the bidirectional transference of adipose fat and blood glucose from the liver, and are a major component of human skin oils (Wikipedia). De novo biosynthesis of triglycerides is also known as the phosphatidic acid pathway, and it is mainly associated with the liver and adipose tissue. All membrane-localized enzymes are coloured dark green in the image. First, dihydroxyacetone phosphate (or glycerone phosphate) from glycolysis is used by the cytosolic enzyme glycerol-3-phosphate dehydrogenase [NAD(+)] to synthesize sn-glycerol 3-phosphate. Second, the mitochondrial outer membrane enzyme glycerol-3-phosphate acyltransferase esterifies an acyl-group to the sn-1 position of sn-glycerol 3-phosphate to form 1-acyl-sn-glycerol 3-phosphate (lysophosphatidic acid or LPA). The next three steps are localized to the endoplasmic reticulum membrane. The enzyme 1-acyl-sn-glycerol-3-phosphate acyltransferase converts LPA into phosphatidic acid (1,2-diacyl-sn-glycerol 3-phosphate) by esterifying an acyl-group to the sn-2 position of the glycerol backbone. Next, magnesium-dependent phosphatidate phosphatase catalyzes the conversion of phosphatidic acid into diacylglycerol. Last, the enzyme diacylglycerol O-acyltransferase synthesizes triacylglycerol from diacylglycerol and a fatty acyl-CoA.

Proteins:
Diacylglycerol O-acyltransferase 1 (Dgat1, Q9Z2A7); Glycerol-3-phosphate acyltransferase 1, mitochondrial (Gpam, Q61586); Phosphatidate phosphatase LPIN1 (Lpin1, Q91ZP3); 1-acyl-sn-glycerol-3-phosphate acyltransferase beta (Agpat2, Q8K3K7); Glycerol-3-phosphate dehydrogenase [NAD(+)], cytoplasmic (Gpd1, P13707)

Metabolites:
Coenzyme A; DG(i-20:0/13:0/0:0); Dihydroxyacetone phosphate; Glycerol 3-phosphate; Hydrogen Ion; Isoeicosanoyl-CoA; Isopentadecanoyl-CoA; LPA(i-20:0/0:0); NAD; NADH; PA(i-20:0/13:0); Phosphate; TG(i-20:0/13:0/i-15:0); Tridecanoyl-CoA; Water

Reactions and transport:
1. NADH + Dihydroxyacetone phosphate + Hydrogen Ion => NAD + Glycerol 3-phosphate; catalysed by Glycerol-3-phosphate dehydrogenase [NAD(+)], cytoplasmic (Gpd1)
2. Isoeicosanoyl-CoA + Glycerol 3-phosphate => Coenzyme A + LPA(i-20:0/0:0); catalysed by Glycerol-3-phosphate acyltransferase 1, mitochondrial (Gpam)
3. Transport: LPA(i-20:0/0:0) [Mitochondrial Outer Membrane] => LPA(i-20:0/0:0) [Endoplasmic Reticulum Membrane]
4. LPA(i-20:0/0:0) + Tridecanoyl-CoA => Coenzyme A + PA(i-20:0/13:0); catalysed by 1-acyl-sn-glycerol-3-phosphate acyltransferase beta (Agpat2)
5. Water + PA(i-20:0/13:0) => DG(i-20:0/13:0/0:0) + Phosphate; catalysed by Phosphatidate phosphatase LPIN1 (Lpin1)
6. Isopentadecanoyl-CoA + DG(i-20:0/13:0/0:0) => Coenzyme A + TG(i-20:0/13:0/i-15:0); catalysed by Diacylglycerol O-acyltransferase 1 (Dgat1)

Linked pathways:
Glycolysis via Dihydroxyacetone phosphate

References:
PMID 8944226

Pathway: De Novo Triacylglycerol Biosynthesis TG(i-20:0/13:0/i-15:0) (SMP0103732, PW104772)